anandamide biosynthesis II in an organism or community that the file does not name
Subsystem of filtered-Reactions.tbl (DriesClose/Validation-PaRMMoSaHN), a genome-scale metabolic model of an organism or community that the file does not name. It holds 4 reactions and 1 gene.

1. CDP-choline:1,2-diacyl-sn-glycerol cholinephosphotransferase (rxn05971_c0), EC 2.7.8.2, 2.7.8.16
   CDPcholine + 1,2-Diacyl-sn-glycerol => H+ + CMP + Lecithin  (cytosol)
   Genes: HFBJIN_07560
   KEGG R01321; MetaNetX MNXR106923

2. CDP-choline:1-alkyl-2-acetylglycerol cholinephosphotransferase (rxn06652_c0), EC 2.7.8.2, 2.7.8.16
   CDPcholine + 1-Alkyl-2-acetyl-sn-glycerol <=> H+ + CMP + 2-Acetyl-1-alkyl-sn-glycero-3-phosphocholine  (cytosol)
   Genes: HFBJIN_07560
   KEGG R04321; MetaNetX MNXR108810

3. CMP-N-trimethyl-2-aminoethylphosphonate:1,2-diacylglycerol cholinephosphotransferase (rxn06812_c0), EC 2.7.8.2, 2.7.8.16
   1,2-Diacyl-sn-glycerol + CMP-2-trimethylaminoethylphosphonate <=> H+ + CMP + Diacylglyceryl-2-trimethylaminoethylphosphonate  (cytosol)
   Genes: HFBJIN_07560
   KEGG R04922; MetaNetX MNXR109221

4. rxn07266 (rxn07266_c0), EC 2.7.8.2, 2.7.8.16
   CDPcholine + 1-Alkyl-2-acylglycerol <=> H+ + CMP + 1-Radyl-2-acyl-sn-glycero-3-phosphocholine  (cytosol)
   Genes: HFBJIN_07560
   MetaNetX MNXR95531